Purine catabolism in Streptococcus pneumoniae MNZ14
Subsystem of AGORA2 Streptococcus pneumoniae MNZ14, a genome-scale metabolic model of Streptococcus pneumoniae MNZ14, version 2.01. It holds 7 reactions and 6 genes.

1. 5aizc decarboxylase, EC 4.1.1.21
   5-amino-1-(5-phospho-D-ribosyl)imidazole-4-carboxylate + H+ => 5-amino-1-(5-phospho-D-ribosyl)imidazole + CO2  (cytosol)
   Genes: (SP4UMMC_RS0107820 and SP4UMMC_RS0107825) or SP4UMMC_RS0107825 or SP4UMMC_RS0107820

2. Purine-Nucleoside Phosphorylase (Deoxyadenosine), EC 2.4.2.1
   2-deoxyadenosine + phosphate <=> 2-Deoxy-D-ribose 1-phosphate + Adenine  (cytosol)
   Genes: SP4UMMC_RS0110450 or SP4UMMC_RS0110430

3. Purine-Nucleoside Phosphorylase (Deoxyguanosine), EC 2.4.2.1, 2.4.2.4
   Deoxyguanosine + phosphate <=> 2-Deoxy-D-ribose 1-phosphate + Guanine  (cytosol)
   Genes: SP4UMMC_RS0110450 or SP4UMMC_RS0110430

4. Purine-Nucleoside Phosphorylase (Deoxyinosine), EC 2.4.2.1, 2.4.2.4
   Deoxyinosine + phosphate <=> 2-Deoxy-D-ribose 1-phosphate + Hypoxanthine  (cytosol)
   Genes: SP4UMMC_RS0110450 or SP4UMMC_RS0110430

5. Purine-Nucleoside Phosphorylase (Inosine), EC 2.4.2.1, 2.4.2.15
   Inosine + phosphate <=> Hypoxanthine + alpha-D-Ribose 1-phosphate  (cytosol)
   Genes: SP4UMMC_RS0110450 or SP4UMMC_RS0110430

6. Purine-Nucleoside Phosphorylase (Guanosine), EC 2.4.2.1, 2.4.2.15
   Guanosine + phosphate <=> Guanine + alpha-D-Ribose 1-phosphate  (cytosol)
   Genes: SP4UMMC_RS0110430 or SP4UMMC_RS0110450

7. xanthine phosphoribosyltransferase, EC 2.4.2.22, 2.4.2.8
   5-Phospho-alpha-D-ribose 1-diphosphate + Xanthine => Diphosphate + Xanthosine 5-phosphate  (cytosol)
   Genes: SP4UMMC_RS0103195 or SP4UMMC_RS0105570

Genes: SP4UMMC_RS0107820, SP4UMMC_RS0107825, SP4UMMC_RS0110450, SP4UMMC_RS0110430, SP4UMMC_RS0103195, SP4UMMC_RS0105570